HS (PaulineGHG/aucomana): pectin degradation II
Organism: an organism or community that the file does not name
3 reactions and 2 genes.

1. RXN-14753
   D-galactopyranuronate <=> aldehydo-D-galacturonate  (cytosol)

2. glucuronate isomerase (GALACTUROISOM-RXN)
   aldehydo-D-galacturonate <=> D-tagaturonate  (cytosol)
   Genes: CP000802_1_3274

3. pectinesterase (RXN-2102)
   a methyl-esterified homogalacturonan + H2O => methanol + H+ + a homogalacturonan  (cytosol)
   Genes: CP000802_1_0823

Genes: CP000802_1_3274, CP000802_1_0823